Pathway: RNA polymerase - Shewanella sp. Arc9-LZ
KEGG pathway shea03020
Organism: Shewanella sp. Arc9-LZ (Prokaryotes > Bacteria > other Gammaproteobacteria > Shewanella)
Genes are placed on KEGG's reference pathway by orthology. The organism may not use every step.
Class: Genetic Information Processing > Transcription

## Genes
  rpoB (GUY17_00760): (GenBank) DNA-directed RNA polymerase subunit beta [K03043; EC 2.7.7.6]
  rpoC (GUY17_00765): (GenBank) DNA-directed RNA polymerase subunit beta' [K03046; EC 2.7.7.6]
  rpoA (GUY17_00920): (GenBank) DNA-directed RNA polymerase subunit alpha [K03040; EC 2.7.7.6]
  rpoZ (GUY17_01920): (GenBank) DNA-directed RNA polymerase subunit omega [K03060; EC 2.7.7.6]
